A KEGG organism pathway
Organism: Amphiura filiformis (Eukaryotes > Animals > other Deuterostomes > Echinoderms)
The steps and any description are KEGG's general ones. This genome's genes are matched to them by orthology.
Only part of this genome's gene assignments is listed here. (part 1 of 9)

Reaction sequence 1:
1. Acetyl-[acyl-carrier protein] + Malonyl-[acyl-carrier protein] <=> Acetoacetyl-[acp]. Acetyl-[acyl-carrier protein] + Malonyl-[acyl-carrier protein] <=> Acetoacetyl-[acp] + CO2 + Acyl-carrier protein (R04355, EC 2.3.1.179, 2.3.1.85). Catalysed by fatty acid synthase, animal type: 140149929; 3-oxoacyl-[acyl-carrier-protein] synthase II: 140158953.
2. Acetoacetyl-[acp] <=> (3R)-3-Hydroxybutanoyl-[acyl-carrier protein]. (3R)-3-Hydroxybutanoyl-[acyl-carrier protein] + NADP+ <=> Acetoacetyl-[acp] + NADPH + H+ (R04533, EC 2.3.1.85, 1.1.1.-). Catalysed by fatty acid synthase, animal type: 140149929; carbonyl reductase 4 / 3-oxoacyl-[acyl-carrier protein] reductase beta subunit: 140138452.
3. (3R)-3-Hydroxybutanoyl-[acyl-carrier protein] <=> But-2-enoyl-[acyl-carrier protein]. (3R)-3-Hydroxybutanoyl-[acyl-carrier protein] <=> But-2-enoyl-[acyl-carrier protein] + H2O (R04428, EC 2.3.1.85, 4.2.1.-). Catalysed by fatty acid synthase, animal type: 140149929; 3-hydroxyacyl-thioester dehydratase, animal type: 140153624.
4. But-2-enoyl-[acyl-carrier protein] <=> Butyryl-[acp]. Butyryl-[acp] + NADP+ <=> But-2-enoyl-[acyl-carrier protein] + NADPH + H+ (R04430, EC 2.3.1.85, 1.3.1.-). Catalysed by fatty acid synthase, animal type: 140149929; mitochondrial enoyl-[acyl-carrier protein] reductase / trans-2-enoyl-CoA reductase: 140148745.
5. Butyryl-[acp] + Malonyl-[acyl-carrier protein] <=> 3-Oxohexanoyl-[acp]. Butyryl-[acp] + Malonyl-[acyl-carrier protein] <=> 3-Oxohexanoyl-[acp] + CO2 + Acyl-carrier protein (R04952, EC 2.3.1.179, 2.3.1.85). Catalysed by fatty acid synthase, animal type: 140149929; 3-oxoacyl-[acyl-carrier-protein] synthase II: 140158953.
6. 3-Oxohexanoyl-[acp] <=> (3R)-3-Hydroxyhexanoyl-[acyl-carrier protein]. (3R)-3-Hydroxyhexanoyl-[acyl-carrier protein] + NADP+ <=> 3-Oxohexanoyl-[acp] + NADPH + H+ (R04953, EC 2.3.1.85, 1.1.1.-). Catalysed by fatty acid synthase, animal type: 140149929; carbonyl reductase 4 / 3-oxoacyl-[acyl-carrier protein] reductase beta subunit: 140138452.
7. (3R)-3-Hydroxyhexanoyl-[acyl-carrier protein] <=> trans-Hex-2-enoyl-[acp]. (3R)-3-Hydroxyhexanoyl-[acyl-carrier protein] <=> trans-Hex-2-enoyl-[acp] + H2O (R04954, EC 2.3.1.85, 4.2.1.-). Catalysed by fatty acid synthase, animal type: 140149929; 3-hydroxyacyl-thioester dehydratase, animal type: 140153624.
8. trans-Hex-2-enoyl-[acp] <=> Hexanoyl-[acp]. Hexanoyl-[acp] + NADP+ <=> trans-Hex-2-enoyl-[acp] + NADPH + H+ (R04956, EC 2.3.1.85, 1.3.1.-). Catalysed by fatty acid synthase, animal type: 140149929; mitochondrial enoyl-[acyl-carrier protein] reductase / trans-2-enoyl-CoA reductase: 140148745.
9. Hexanoyl-[acp] + Malonyl-[acyl-carrier protein] <=> 3-Oxooctanoyl-[acp]. Hexanoyl-[acp] + Malonyl-[acyl-carrier protein] <=> 3-Oxooctanoyl-[acp] + CO2 + Acyl-carrier protein (R04957, EC 2.3.1.179, 2.3.1.85). Catalysed by fatty acid synthase, animal type: 140149929; 3-oxoacyl-[acyl-carrier-protein] synthase II: 140158953.
10. 3-Oxooctanoyl-[acp] <=> (3R)-3-Hydroxyoctanoyl-[acyl-carrier protein]. (3R)-3-Hydroxyoctanoyl-[acyl-carrier protein] + NADP+ <=> 3-Oxooctanoyl-[acp] + NADPH + H+ (R04536, EC 2.3.1.85, 1.1.1.-). Catalysed by fatty acid synthase, animal type: 140149929; carbonyl reductase 4 / 3-oxoacyl-[acyl-carrier protein] reductase beta subunit: 140138452.
11. (3R)-3-Hydroxyoctanoyl-[acyl-carrier protein] <=> trans-Oct-2-enoyl-[acp]. (3R)-3-Hydroxyoctanoyl-[acyl-carrier protein] <=> trans-Oct-2-enoyl-[acp] + H2O (R04537, EC 2.3.1.85, 4.2.1.-). Catalysed by fatty acid synthase, animal type: 140149929; 3-hydroxyacyl-thioester dehydratase, animal type: 140153624.
12. trans-Oct-2-enoyl-[acp] <=> Octanoyl-[acp]. Octanoyl-[acp] + NADP+ <=> trans-Oct-2-enoyl-[acp] + NADPH + H+ (R04959, EC 2.3.1.85, 1.3.1.-). Catalysed by fatty acid synthase, animal type: 140149929; mitochondrial enoyl-[acyl-carrier protein] reductase / trans-2-enoyl-CoA reductase: 140148745.
13. Octanoyl-[acp] + Malonyl-[acyl-carrier protein] <=> 3-Oxodecanoyl-[acp]. Octanoyl-[acp] + Malonyl-[acyl-carrier protein] <=> 3-Oxodecanoyl-[acp] + CO2 + Acyl-carrier protein (R04960, EC 2.3.1.179, 2.3.1.85). Catalysed by fatty acid synthase, animal type: 140149929; 3-oxoacyl-[acyl-carrier-protein] synthase II: 140158953.
14. 3-Oxodecanoyl-[acp] <=> (3R)-3-Hydroxydecanoyl-[acyl-carrier protein]. (3R)-3-Hydroxydecanoyl-[acyl-carrier protein] + NADP+ <=> 3-Oxodecanoyl-[acp] + NADPH (R04534, EC 2.3.1.85, 1.1.1.-). Catalysed by fatty acid synthase, animal type: 140149929; carbonyl reductase 4 / 3-oxoacyl-[acyl-carrier protein] reductase beta subunit: 140138452.
15. (3R)-3-Hydroxydecanoyl-[acyl-carrier protein] <=> trans-Dec-2-enoyl-[acp]. (3R)-3-Hydroxydecanoyl-[acyl-carrier protein] <=> trans-Dec-2-enoyl-[acp] + H2O (R04535, EC 2.3.1.85, 4.2.1.-). Catalysed by fatty acid synthase, animal type: 140149929; 3-hydroxyacyl-thioester dehydratase, animal type: 140153624.
16. trans-Dec-2-enoyl-[acp] <=> Decanoyl-[acp]. Decanoyl-[acp] + NADP+ <=> trans-Dec-2-enoyl-[acp] + NADPH + H+ (R04962, EC 2.3.1.85, 1.3.1.-). Catalysed by fatty acid synthase, animal type: 140149929; mitochondrial enoyl-[acyl-carrier protein] reductase / trans-2-enoyl-CoA reductase: 140148745.
17. Decanoyl-[acp] + Malonyl-[acyl-carrier protein] <=> 3-Oxododecanoyl-[acp]. Decanoyl-[acp] + Malonyl-[acyl-carrier protein] <=> 3-Oxododecanoyl-[acp] + CO2 + Acyl-carrier protein (R04963, EC 2.3.1.179, 2.3.1.85). Catalysed by fatty acid synthase, animal type: 140149929; 3-oxoacyl-[acyl-carrier-protein] synthase II: 140158953.
18. 3-Oxododecanoyl-[acp] <=> (3R)-3-Hydroxydodecanoyl-[acyl-carrier protein]. (3R)-3-Hydroxydodecanoyl-[acyl-carrier protein] + NADP+ <=> 3-Oxododecanoyl-[acp] + NADPH + H+ (R04964, EC 2.3.1.85, 1.1.1.-). Catalysed by fatty acid synthase, animal type: 140149929; carbonyl reductase 4 / 3-oxoacyl-[acyl-carrier protein] reductase beta subunit: 140138452.
19. (3R)-3-Hydroxydodecanoyl-[acyl-carrier protein] <=> trans-Dodec-2-enoyl-[acp]. (3R)-3-Hydroxydodecanoyl-[acyl-carrier protein] <=> trans-Dodec-2-enoyl-[acp] + H2O (R04965, EC 2.3.1.85, 4.2.1.-). Catalysed by fatty acid synthase, animal type: 140149929; 3-hydroxyacyl-thioester dehydratase, animal type: 140153624.
20. trans-Dodec-2-enoyl-[acp] <=> Dodecanoyl-[acyl-carrier protein]. Dodecanoyl-[acyl-carrier protein] + NADP+ <=> trans-Dodec-2-enoyl-[acp] + NADPH + H+ (R04725, EC 2.3.1.85, 1.3.1.-). Catalysed by fatty acid synthase, animal type: 140149929; mitochondrial enoyl-[acyl-carrier protein] reductase / trans-2-enoyl-CoA reductase: 140148745.
21. Dodecanoyl-[acyl-carrier protein] + Malonyl-[acyl-carrier protein] <=> 3-Oxotetradecanoyl-[acp]. Dodecanoyl-[acyl-carrier protein] + Malonyl-[acyl-carrier protein] <=> 3-Oxotetradecanoyl-[acp] + CO2 + Acyl-carrier protein (R04726, EC 2.3.1.179, 2.3.1.85). Catalysed by fatty acid synthase, animal type: 140149929; 3-oxoacyl-[acyl-carrier-protein] synthase II: 140158953.
22. 3-Oxotetradecanoyl-[acp] <=> (3R)-3-Hydroxytetradecanoyl-[acyl-carrier protein]. (3R)-3-Hydroxytetradecanoyl-[acyl-carrier protein] + NADP+ <=> 3-Oxotetradecanoyl-[acp] + NADPH + H+ (R04566, EC 2.3.1.85, 1.1.1.-). Catalysed by fatty acid synthase, animal type: 140149929; carbonyl reductase 4 / 3-oxoacyl-[acyl-carrier protein] reductase beta subunit: 140138452.
23. (3R)-3-Hydroxytetradecanoyl-[acyl-carrier protein] <=> trans-Tetradec-2-enoyl-[acp]. (3R)-3-Hydroxytetradecanoyl-[acyl-carrier protein] <=> trans-Tetradec-2-enoyl-[acp] + H2O (R04568, EC 2.3.1.85, 4.2.1.-). Catalysed by fatty acid synthase, animal type: 140149929; 3-hydroxyacyl-thioester dehydratase, animal type: 140153624.
24. trans-Tetradec-2-enoyl-[acp] <=> Tetradecanoyl-[acp]. Tetradecanoyl-[acp] + NADP+ <=> trans-Tetradec-2-enoyl-[acp] + NADPH + H+ (R04967, EC 2.3.1.85, 1.3.1.-). Catalysed by fatty acid synthase, animal type: 140149929; mitochondrial enoyl-[acyl-carrier protein] reductase / trans-2-enoyl-CoA reductase: 140148745.
25. Tetradecanoyl-[acp] + Malonyl-[acyl-carrier protein] <=> 3-Oxohexadecanoyl-[acp]. Tetradecanoyl-[acp] + Malonyl-[acyl-carrier protein] <=> 3-Oxohexadecanoyl-[acp] + CO2 + Acyl-carrier protein (R04968, EC 2.3.1.179, 2.3.1.85). Catalysed by fatty acid synthase, animal type: 140149929; 3-oxoacyl-[acyl-carrier-protein] synthase II: 140158953.
26. 3-Oxohexadecanoyl-[acp] <=> (3R)-3-Hydroxypalmitoyl-[acyl-carrier protein]. (3R)-3-Hydroxypalmitoyl-[acyl-carrier protein] + NADP+ <=> 3-Oxohexadecanoyl-[acp] + NADPH + H+ (R04543, EC 2.3.1.85, 1.1.1.-). Catalysed by fatty acid synthase, animal type: 140149929; carbonyl reductase 4 / 3-oxoacyl-[acyl-carrier protein] reductase beta subunit: 140138452.
27. (3R)-3-Hydroxypalmitoyl-[acyl-carrier protein] <=> trans-Hexadec-2-enoyl-[acp]. (3R)-3-Hydroxypalmitoyl-[acyl-carrier protein] <=> trans-Hexadec-2-enoyl-[acp] + H2O (R04544, EC 2.3.1.85, 4.2.1.-). Catalysed by fatty acid synthase, animal type: 140149929; 3-hydroxyacyl-thioester dehydratase, animal type: 140153624.
28. trans-Hexadec-2-enoyl-[acp] <=> Hexadecanoyl-[acp]. Hexadecanoyl-[acp] + NADP+ <=> trans-Hexadec-2-enoyl-[acp] + NADPH + H+ (R04970, EC 2.3.1.85, 1.3.1.-). Catalysed by fatty acid synthase, animal type: 140149929; mitochondrial enoyl-[acyl-carrier protein] reductase / trans-2-enoyl-CoA reductase: 140148745.

Reaction sequence 2:
1. Palmitoyl-CoA <=> trans-Hexadec-2-enoyl-CoA. Palmitoyl-CoA + FAD <=> trans-Hexadec-2-enoyl-CoA + FADH2 (R01279, EC 1.3.3.6, 1.3.8.7, 1.3.8.9). Catalysed by acyl-CoA oxidase: 140163189, 140163736, 140164793; acyl-CoA dehydrogenase: 140137833; very long chain acyl-CoA dehydrogenase: 140154787.
2. trans-Hexadec-2-enoyl-CoA <=> (S)-3-Hydroxyhexadecanoyl-CoA. (S)-3-Hydroxyhexadecanoyl-CoA <=> trans-Hexadec-2-enoyl-CoA + H2O (R04738, EC 4.2.1.17). Catalysed by enoyl-CoA hydratase: 140137909; enoyl-CoA hydratase / 3-hydroxyacyl-CoA dehydrogenase / 3,2-trans-enoyl-CoA isomerase: 140159304; enoyl-CoA hydratase / long-chain 3-hydroxyacyl-CoA dehydrogenase: 140166382.
3. (S)-3-Hydroxyhexadecanoyl-CoA <=> 3-Oxopalmitoyl-CoA. (S)-3-Hydroxyhexadecanoyl-CoA + NAD+ <=> 3-Oxopalmitoyl-CoA + NADH + H+ (R04737, EC 1.1.1.211, 1.1.1.35). Catalysed by 3-hydroxyacyl-CoA dehydrogenase: 140171435; enoyl-CoA hydratase / 3-hydroxyacyl-CoA dehydrogenase / 3,2-trans-enoyl-CoA isomerase: 140159304; enoyl-CoA hydratase / long-chain 3-hydroxyacyl-CoA dehydrogenase: 140166382.
4. 3-Oxopalmitoyl-CoA <=> Tetradecanoyl-CoA + Acetyl-CoA. Tetradecanoyl-CoA + Acetyl-CoA <=> CoA + 3-Oxopalmitoyl-CoA (R03991, EC 2.3.1.16). Catalysed by acetyl-CoA acyltransferase 2: 140137320; acetyl-CoA acyltransferase: 140166383; acetyl-CoA acyltransferase 1: 140150956.
5. Tetradecanoyl-CoA <=> trans-Tetradec-2-enoyl-CoA. Tetradecanoyl-CoA + FAD <=> trans-Tetradec-2-enoyl-CoA + FADH2 (R03990, EC 1.3.3.6, 1.3.8.7, 1.3.8.9). Catalysed by acyl-CoA oxidase: 140163189, 140163736, 140164793; acyl-CoA dehydrogenase: 140137833; very long chain acyl-CoA dehydrogenase: 140154787.
6. trans-Tetradec-2-enoyl-CoA <=> (S)-3-Hydroxytetradecanoyl-CoA. (S)-3-Hydroxytetradecanoyl-CoA <=> trans-Tetradec-2-enoyl-CoA + H2O (R04740, EC 4.2.1.17). Catalysed by enoyl-CoA hydratase: 140137909; enoyl-CoA hydratase / 3-hydroxyacyl-CoA dehydrogenase / 3,2-trans-enoyl-CoA isomerase: 140159304; enoyl-CoA hydratase / long-chain 3-hydroxyacyl-CoA dehydrogenase: 140166382.
7. (S)-3-Hydroxytetradecanoyl-CoA <=> 3-Oxotetradecanoyl-CoA. (S)-3-Hydroxytetradecanoyl-CoA + NAD+ <=> 3-Oxotetradecanoyl-CoA + NADH (R04739, EC 1.1.1.211, 1.1.1.35). Catalysed by 3-hydroxyacyl-CoA dehydrogenase: 140171435; enoyl-CoA hydratase / 3-hydroxyacyl-CoA dehydrogenase / 3,2-trans-enoyl-CoA isomerase: 140159304; enoyl-CoA hydratase / long-chain 3-hydroxyacyl-CoA dehydrogenase: 140166382.
8. 3-Oxotetradecanoyl-CoA <=> Lauroyl-CoA + Acetyl-CoA. Lauroyl-CoA + Acetyl-CoA <=> CoA + 3-Oxotetradecanoyl-CoA (R03858, EC 2.3.1.16). Catalysed by acetyl-CoA acyltransferase 2: 140137320; acetyl-CoA acyltransferase: 140166383; acetyl-CoA acyltransferase 1: 140150956.
9. Lauroyl-CoA <=> 2-trans-Dodecenoyl-CoA. Lauroyl-CoA + FAD <=> 2-trans-Dodecenoyl-CoA + FADH2 (R03857, EC 1.3.3.6, 1.3.8.7). Catalysed by acyl-CoA oxidase: 140163189, 140163736, 140164793; acyl-CoA dehydrogenase: 140137833.
10. 2-trans-Dodecenoyl-CoA <=> (S)-3-Hydroxydodecanoyl-CoA. (S)-3-Hydroxydodecanoyl-CoA <=> 2-trans-Dodecenoyl-CoA + H2O (R04170, EC 4.2.1.17). Catalysed by enoyl-CoA hydratase: 140137909; enoyl-CoA hydratase / 3-hydroxyacyl-CoA dehydrogenase / 3,2-trans-enoyl-CoA isomerase: 140159304; enoyl-CoA hydratase / long-chain 3-hydroxyacyl-CoA dehydrogenase: 140166382.
11. (S)-3-Hydroxydodecanoyl-CoA <=> 3-Oxododecanoyl-CoA. (S)-3-Hydroxydodecanoyl-CoA + NAD+ <=> 3-Oxododecanoyl-CoA + NADH + H+ (R04741, EC 1.1.1.211, 1.1.1.35). Catalysed by 3-hydroxyacyl-CoA dehydrogenase: 140171435; enoyl-CoA hydratase / 3-hydroxyacyl-CoA dehydrogenase / 3,2-trans-enoyl-CoA isomerase: 140159304; enoyl-CoA hydratase / long-chain 3-hydroxyacyl-CoA dehydrogenase: 140166382.
12. 3-Oxododecanoyl-CoA <=> Decanoyl-CoA + Acetyl-CoA. Decanoyl-CoA + Acetyl-CoA <=> CoA + 3-Oxododecanoyl-CoA (R04742, EC 2.3.1.16). Catalysed by acetyl-CoA acyltransferase 2: 140137320; acetyl-CoA acyltransferase: 140166383; acetyl-CoA acyltransferase 1: 140150956.
13. Decanoyl-CoA <=> trans-Dec-2-enoyl-CoA. Decanoyl-CoA + FAD <=> trans-Dec-2-enoyl-CoA + FADH2 (R04754, EC 1.3.3.6, 1.3.8.7). Catalysed by acyl-CoA oxidase: 140163189, 140163736, 140164793; acyl-CoA dehydrogenase: 140137833.
14. trans-Dec-2-enoyl-CoA <=> (S)-Hydroxydecanoyl-CoA. (S)-Hydroxydecanoyl-CoA <=> trans-Dec-2-enoyl-CoA + H2O (R04744, EC 4.2.1.17). Catalysed by enoyl-CoA hydratase: 140137909; enoyl-CoA hydratase / 3-hydroxyacyl-CoA dehydrogenase / 3,2-trans-enoyl-CoA isomerase: 140159304; enoyl-CoA hydratase / long-chain 3-hydroxyacyl-CoA dehydrogenase: 140166382.
15. (S)-Hydroxydecanoyl-CoA <=> 3-Oxodecanoyl-CoA. (S)-Hydroxydecanoyl-CoA + NAD+ <=> 3-Oxodecanoyl-CoA + NADH + H+ (R04743, EC 1.1.1.211, 1.1.1.35). Catalysed by 3-hydroxyacyl-CoA dehydrogenase: 140171435; enoyl-CoA hydratase / 3-hydroxyacyl-CoA dehydrogenase / 3,2-trans-enoyl-CoA isomerase: 140159304; enoyl-CoA hydratase / long-chain 3-hydroxyacyl-CoA dehydrogenase: 140166382.
16. 3-Oxodecanoyl-CoA <=> Octanoyl-CoA + Acetyl-CoA. Octanoyl-CoA + Acetyl-CoA <=> CoA + 3-Oxodecanoyl-CoA (R03778, EC 2.3.1.16). Catalysed by acetyl-CoA acyltransferase 2: 140137320; acetyl-CoA acyltransferase: 140166383; acetyl-CoA acyltransferase 1: 140150956.
17. Octanoyl-CoA <=> trans-Oct-2-enoyl-CoA. Octanoyl-CoA + FAD <=> trans-Oct-2-enoyl-CoA + FADH2 (R03777, EC 1.3.3.6, 1.3.8.7). Catalysed by acyl-CoA oxidase: 140163189, 140163736, 140164793; acyl-CoA dehydrogenase: 140137833.
18. trans-Oct-2-enoyl-CoA <=> (S)-3-Hydroxyoctanoyl-CoA. (S)-3-Hydroxyoctanoyl-CoA <=> trans-Oct-2-enoyl-CoA + H2O (R04746, EC 4.2.1.17). Catalysed by enoyl-CoA hydratase: 140137909; enoyl-CoA hydratase / 3-hydroxyacyl-CoA dehydrogenase / 3,2-trans-enoyl-CoA isomerase: 140159304; enoyl-CoA hydratase / long-chain 3-hydroxyacyl-CoA dehydrogenase: 140166382.
19. (S)-3-Hydroxyoctanoyl-CoA <=> 3-Oxooctanoyl-CoA. (S)-3-Hydroxyoctanoyl-CoA + NAD+ <=> 3-Oxooctanoyl-CoA + NADH + H+ (R04745, EC 1.1.1.211, 1.1.1.35). Catalysed by 3-hydroxyacyl-CoA dehydrogenase: 140171435; enoyl-CoA hydratase / 3-hydroxyacyl-CoA dehydrogenase / 3,2-trans-enoyl-CoA isomerase: 140159304; enoyl-CoA hydratase / long-chain 3-hydroxyacyl-CoA dehydrogenase: 140166382.
20. 3-Oxooctanoyl-CoA <=> Hexanoyl-CoA + Acetyl-CoA. Hexanoyl-CoA + Acetyl-CoA <=> CoA + 3-Oxooctanoyl-CoA (R04747, EC 2.3.1.16). Catalysed by acetyl-CoA acyltransferase 2: 140137320; acetyl-CoA acyltransferase: 140166383; acetyl-CoA acyltransferase 1: 140150956.
21. Hexanoyl-CoA <=> trans-Hex-2-enoyl-CoA. Hexanoyl-CoA + FAD <=> trans-Hex-2-enoyl-CoA + FADH2 (R04751, EC 1.3.3.6, 1.3.8.1, 1.3.8.5, 1.3.8.7). Catalysed by acyl-CoA oxidase: 140163189, 140163736, 140164793; butyryl-CoA dehydrogenase: 140164889; acyl-CoA dehydrogenase: 140137833; short-chain 2-methylacyl-CoA dehydrogenase: 140148736.
22. trans-Hex-2-enoyl-CoA <=> (S)-Hydroxyhexanoyl-CoA. (S)-Hydroxyhexanoyl-CoA <=> trans-Hex-2-enoyl-CoA + H2O (R04749, EC 4.2.1.17). Catalysed by enoyl-CoA hydratase: 140137909; enoyl-CoA hydratase / 3-hydroxyacyl-CoA dehydrogenase / 3,2-trans-enoyl-CoA isomerase: 140159304; enoyl-CoA hydratase / long-chain 3-hydroxyacyl-CoA dehydrogenase: 140166382.
23. (S)-Hydroxyhexanoyl-CoA <=> 3-Oxohexanoyl-CoA. (S)-Hydroxyhexanoyl-CoA + NAD+ <=> 3-Oxohexanoyl-CoA + NADH + H+ (R04748, EC 1.1.1.211, 1.1.1.35). Catalysed by 3-hydroxyacyl-CoA dehydrogenase: 140171435; enoyl-CoA hydratase / 3-hydroxyacyl-CoA dehydrogenase / 3,2-trans-enoyl-CoA isomerase: 140159304; enoyl-CoA hydratase / long-chain 3-hydroxyacyl-CoA dehydrogenase: 140166382.
24. 3-Oxohexanoyl-CoA <=> Butanoyl-CoA + Acetyl-CoA. Acetyl-CoA + Butanoyl-CoA <=> CoA + 3-Oxohexanoyl-CoA (R01177, EC 2.3.1.16, 2.3.1.9). Catalysed by acetyl-CoA C-acetyltransferase: 140140939, 140141117; acetyl-CoA acyltransferase 2: 140137320; acetyl-CoA acyltransferase: 140166383; acetyl-CoA acyltransferase 1: 140150956.
25. Butanoyl-CoA <=> Crotonoyl-CoA. Butanoyl-CoA + FAD <=> FADH2 + Crotonoyl-CoA (R01175, EC 1.3.3.6, 1.3.8.1, 1.3.8.7). Catalysed by acyl-CoA oxidase: 140163189, 140163736, 140164793; butyryl-CoA dehydrogenase: 140164889; acyl-CoA dehydrogenase: 140137833; short-chain 2-methylacyl-CoA dehydrogenase: 140148736.
26. Crotonoyl-CoA <=> (S)-3-Hydroxybutanoyl-CoA. (S)-3-Hydroxybutanoyl-CoA <=> Crotonoyl-CoA + H2O (R03026, EC 4.2.1.17). Catalysed by enoyl-CoA hydratase: 140137909; enoyl-CoA hydratase / 3-hydroxyacyl-CoA dehydrogenase / 3,2-trans-enoyl-CoA isomerase: 140159304; enoyl-CoA hydratase / long-chain 3-hydroxyacyl-CoA dehydrogenase: 140166382.
27. (S)-3-Hydroxybutanoyl-CoA <=> Acetoacetyl-CoA. (S)-3-Hydroxybutanoyl-CoA + NAD+ <=> Acetoacetyl-CoA + NADH + H+ (R01975, EC 1.1.1.35). Catalysed by 3-hydroxyacyl-CoA dehydrogenase: 140171435; enoyl-CoA hydratase / 3-hydroxyacyl-CoA dehydrogenase / 3,2-trans-enoyl-CoA isomerase: 140159304.
28. Acetoacetyl-CoA <=> Acetyl-CoA. 2 Acetyl-CoA <=> CoA + Acetoacetyl-CoA (R00238, EC 2.3.1.16, 2.3.1.9). Catalysed by acetyl-CoA C-acetyltransferase: 140140939, 140141117; acetyl-CoA acyltransferase 2: 140137320; acetyl-CoA acyltransferase: 140166383; acetyl-CoA acyltransferase 1: 140150956.

Reaction sequence 3:
1. Acyl-CoA + Acetyl-CoA => 3-Oxoacyl-CoA. Acyl-CoA + Acetyl-CoA <=> CoA + 3-Oxoacyl-CoA (R00391, EC 2.3.1.16). Catalysed by acetyl-CoA acyltransferase 2: 140137320; acetyl-CoA acyltransferase: 140166383.
2. 3-Oxoacyl-CoA => (3S)-3-Hydroxyacyl-CoA. (3S)-3-Hydroxyacyl-CoA + NAD+ <=> 3-Oxoacyl-CoA + NADH + H+ (R01778, EC 1.1.1.211, 1.1.1.35). Catalysed by 3-hydroxyacyl-CoA dehydrogenase: 140171435; enoyl-CoA hydratase / long-chain 3-hydroxyacyl-CoA dehydrogenase: 140166382.
3. (3S)-3-Hydroxyacyl-CoA => trans-2,3-Dehydroacyl-CoA. (3S)-3-Hydroxyacyl-CoA <=> trans-2,3-Dehydroacyl-CoA + H2O (R02685, EC 4.2.1.17). Catalysed by enoyl-CoA hydratase: 140137909; enoyl-CoA hydratase / long-chain 3-hydroxyacyl-CoA dehydrogenase: 140166382.
4. trans-2,3-Dehydroacyl-CoA => Acyl-CoA. Acyl-CoA + NADP+ <=> trans-2,3-Dehydroacyl-CoA + NADPH + H+ (R07162, EC 1.3.1.38). Catalysed by mitochondrial enoyl-[acyl-carrier protein] reductase / trans-2-enoyl-CoA reductase: 140148745.
5. From the substrate of step 1: Butanoyl-CoA + Acetyl-CoA <=> 3-Oxohexanoyl-CoA. Reaction R01177 (140140939, 140141117, 140137320, 140166383, 140150956), as in step 24 of reaction sequence 2.
6. 3-Oxohexanoyl-CoA <=> (S)-Hydroxyhexanoyl-CoA. Reaction R04748 (140171435, 140159304, 140166382), as in step 23 of reaction sequence 2.
7. (S)-Hydroxyhexanoyl-CoA <=> trans-Hex-2-enoyl-CoA. Reaction R04749 (140137909, 140159304, 140166382), as in step 22 of reaction sequence 2.
8. trans-Hex-2-enoyl-CoA <=> Hexanoyl-CoA. trans-Hex-2-enoyl-CoA + NADPH + H+ <=> Hexanoyl-CoA + NADP+ (R06985, EC 1.3.1.38). Catalysed by mitochondrial enoyl-[acyl-carrier protein] reductase / trans-2-enoyl-CoA reductase: 140148745.
9. Hexanoyl-CoA + Acetyl-CoA <=> 3-Oxooctanoyl-CoA. Reaction R04747 (140137320, 140166383, 140150956), as in step 20 of reaction sequence 2.
10. 3-Oxooctanoyl-CoA <=> (S)-3-Hydroxyoctanoyl-CoA. Reaction R04745 (140171435, 140159304, 140166382), as in step 19 of reaction sequence 2.
11. (S)-3-Hydroxyoctanoyl-CoA <=> trans-Oct-2-enoyl-CoA. Reaction R04746 (140137909, 140159304, 140166382), as in step 18 of reaction sequence 2.
12. trans-Oct-2-enoyl-CoA <=> Octanoyl-CoA. Octanoyl-CoA + NADP+ <=> trans-Oct-2-enoyl-CoA + NADPH + H+ (R03776, EC 1.3.1.38). Catalysed by mitochondrial enoyl-[acyl-carrier protein] reductase / trans-2-enoyl-CoA reductase: 140148745.
13. Octanoyl-CoA + Acetyl-CoA <=> 3-Oxodecanoyl-CoA. Reaction R03778 (140137320, 140166383, 140150956), as in step 16 of reaction sequence 2.
14. 3-Oxodecanoyl-CoA <=> (S)-Hydroxydecanoyl-CoA. Reaction R04743 (140171435, 140159304, 140166382), as in step 15 of reaction sequence 2.
15. (S)-Hydroxydecanoyl-CoA <=> trans-Dec-2-enoyl-CoA. Reaction R04744 (140137909, 140159304, 140166382), as in step 14 of reaction sequence 2.
16. trans-Dec-2-enoyl-CoA <=> Decanoyl-CoA. Decanoyl-CoA + NADP+ <=> trans-Dec-2-enoyl-CoA + NADPH + H+ (R04753, EC 1.3.1.38). Catalysed by mitochondrial enoyl-[acyl-carrier protein] reductase / trans-2-enoyl-CoA reductase: 140148745.
17. Decanoyl-CoA + Acetyl-CoA <=> 3-Oxododecanoyl-CoA. Reaction R04742 (140137320, 140166383, 140150956), as in step 12 of reaction sequence 2.
18. 3-Oxododecanoyl-CoA <=> (S)-3-Hydroxydodecanoyl-CoA. Reaction R04741 (140171435, 140159304, 140166382), as in step 11 of reaction sequence 2.
19. (S)-3-Hydroxydodecanoyl-CoA <=> 2-trans-Dodecenoyl-CoA. Reaction R04170 (140137909, 140159304, 140166382), as in step 10 of reaction sequence 2.
20. 2-trans-Dodecenoyl-CoA <=> Lauroyl-CoA. Lauroyl-CoA + NADP+ <=> 2-trans-Dodecenoyl-CoA + NADPH + H+ (R03856, EC 1.3.1.38). Catalysed by mitochondrial enoyl-[acyl-carrier protein] reductase / trans-2-enoyl-CoA reductase: 140148745.
21. Lauroyl-CoA + Acetyl-CoA <=> 3-Oxotetradecanoyl-CoA. Reaction R03858 (140137320, 140166383, 140150956), as in step 8 of reaction sequence 2.
22. 3-Oxotetradecanoyl-CoA <=> (S)-3-Hydroxytetradecanoyl-CoA. Reaction R04739 (140171435, 140159304, 140166382), as in step 7 of reaction sequence 2.
23. (S)-3-Hydroxytetradecanoyl-CoA <=> trans-Tetradec-2-enoyl-CoA. Reaction R04740 (140137909, 140159304, 140166382), as in step 6 of reaction sequence 2.
24. trans-Tetradec-2-enoyl-CoA <=> Tetradecanoyl-CoA. Tetradecanoyl-CoA + NADP+ <=> trans-Tetradec-2-enoyl-CoA + NADPH + H+ (R03989, EC 1.3.1.38). Catalysed by mitochondrial enoyl-[acyl-carrier protein] reductase / trans-2-enoyl-CoA reductase: 140148745.
25. Tetradecanoyl-CoA + Acetyl-CoA <=> 3-Oxopalmitoyl-CoA. Reaction R03991 (140137320, 140166383, 140150956), as in step 4 of reaction sequence 2.
26. 3-Oxopalmitoyl-CoA <=> (S)-3-Hydroxyhexadecanoyl-CoA. Reaction R04737 (140171435, 140159304, 140166382), as in step 3 of reaction sequence 2.
27. (S)-3-Hydroxyhexadecanoyl-CoA <=> trans-Hexadec-2-enoyl-CoA. Reaction R04738 (140137909, 140159304, 140166382), as in step 2 of reaction sequence 2.
28. trans-Hexadec-2-enoyl-CoA <=> Palmitoyl-CoA. Palmitoyl-CoA + NADP+ <=> trans-Hexadec-2-enoyl-CoA + NADPH + H+ (R01278, EC 1.3.1.38). Catalysed by mitochondrial enoyl-[acyl-carrier protein] reductase / trans-2-enoyl-CoA reductase: 140148745.

Reaction sequence 4:
1. beta-D-Glucose 6-phosphate <=> D-Glucono-1,5-lactone 6-phosphate. beta-D-Glucose 6-phosphate + NADP+ <=> D-Glucono-1,5-lactone 6-phosphate + NADPH + H+ (R02736, EC 1.1.1.363, 1.1.1.49). Catalysed by glucose-6-phosphate 1-dehydrogenase: 140139725; hexose-6-phosphate dehydrogenase: 140165752. Alternatively: beta-D-Glucose 6-phosphate + NAD+ <=> D-Glucono-1,5-lactone 6-phosphate + NADH + H+ (R10907, EC 1.1.1.363). Catalysed by glucose-6-phosphate 1-dehydrogenase: 140139725.
2. D-Glucono-1,5-lactone 6-phosphate <=> 6-Phospho-D-gluconate. D-Glucono-1,5-lactone 6-phosphate + H2O <=> 6-Phospho-D-gluconate (R02035, EC 3.1.1.31). Catalysed by 6-phosphogluconolactonase: 140135733; hexose-6-phosphate dehydrogenase: 140165752.
3. 6-Phospho-D-gluconate <=> D-Ribulose 5-phosphate. 6-Phospho-D-gluconate + NADP+ <=> D-Ribulose 5-phosphate + CO2 + NADPH + H+ (R01528, EC 1.1.1.44). Catalysed by 6-phosphogluconate dehydrogenase: 140157212. Alternatively: 6-Phospho-D-gluconate + NAD+ <=> D-Ribulose 5-phosphate + CO2 + NADH + H+ (R10221, EC 1.1.1.343). Catalysed by 6-phosphogluconate dehydrogenase: 140157212.
4. D-Ribulose 5-phosphate <=> D-Xylulose 5-phosphate (R01529, EC 5.1.3.1). Catalysed by ribulose-phosphate 3-epimerase: 140145027.
5. From the product of step 3: D-Ribulose 5-phosphate <=> D-Ribose 5-phosphate. D-Ribose 5-phosphate <=> D-Ribulose 5-phosphate (R01056, EC 5.3.1.6). Catalysed by ribose 5-phosphate isomerase A: 140162940.
6. D-Ribose 5-phosphate + D-Xylulose 5-phosphate <=> Sedoheptulose 7-phosphate + D-Glyceraldehyde 3-phosphate. Sedoheptulose 7-phosphate + D-Glyceraldehyde 3-phosphate <=> D-Ribose 5-phosphate + D-Xylulose 5-phosphate (R01641, EC 2.2.1.1). Catalysed by transketolase: 140149154.
7. Sedoheptulose 7-phosphate + D-Glyceraldehyde 3-phosphate <=> D-Erythrose 4-phosphate + D-Fructose 6-phosphate (R08575, EC 2.2.1.2). Catalysed by transaldolase: 140166415.
8. D-Erythrose 4-phosphate + D-Xylulose 5-phosphate <=> D-Fructose 6-phosphate + D-Glyceraldehyde 3-phosphate. D-Fructose 6-phosphate + D-Glyceraldehyde 3-phosphate <=> D-Erythrose 4-phosphate + D-Xylulose 5-phosphate (R01067, EC 2.2.1.1). Catalysed by transketolase: 140149154.
9. D-Fructose 6-phosphate <=> alpha-D-Glucose 6-phosphate. alpha-D-Glucose 6-phosphate <=> D-Fructose 6-phosphate (R13199, EC 5.3.1.9). Catalysed by glucose-6-phosphate isomerase: 140135891.
10. alpha-D-Glucose 6-phosphate <=> beta-D-Glucose 6-phosphate (R02739, EC 5.1.3.15, 5.3.1.9). Catalysed by glucose-6-phosphate 1-epimerase: 140159395; glucose-6-phosphate isomerase: 140135891.

Reaction sequence 5 (genes listed for only part of it):
1. 5-Phospho-alpha-D-ribose 1-diphosphate + L-Glutamine <=> 5-Phosphoribosylamine. 5-Phosphoribosylamine + Diphosphate + L-Glutamate <=> L-Glutamine + 5-Phospho-alpha-D-ribose 1-diphosphate + H2O (R01072, EC 2.4.2.14). Catalysed by amidophosphoribosyltransferase: 140160863.
2. 5-Phosphoribosylamine <=> 5'-Phosphoribosylglycinamide. ATP + 5-Phosphoribosylamine + Glycine <=> ADP + Orthophosphate + 5'-Phosphoribosylglycinamide (R04144, EC 6.3.4.13). Catalysed by phosphoribosylamine--glycine ligase / phosphoribosylglycinamide formyltransferase / phosphoribosylformylglycinamidine cyclo-ligase: 140156921.
3. 5'-Phosphoribosylglycinamide <=> 5'-Phosphoribosyl-N-formylglycinamide. 10-Formyltetrahydrofolate + 5'-Phosphoribosylglycinamide <=> Tetrahydrofolate + 5'-Phosphoribosyl-N-formylglycinamide (R04325, EC 2.1.2.2). Catalysed by phosphoribosylamine--glycine ligase / phosphoribosylglycinamide formyltransferase / phosphoribosylformylglycinamidine cyclo-ligase: 140156921.
4. 5'-Phosphoribosyl-N-formylglycinamide <=> 2-(Formamido)-N1-(5'-phosphoribosyl)acetamidine. ATP + 5'-Phosphoribosyl-N-formylglycinamide + L-Glutamine + H2O <=> ADP + Orthophosphate + 2-(Formamido)-N1-(5'-phosphoribosyl)acetamidine + L-Glutamate (R04463, EC 6.3.5.3). Catalysed by phosphoribosylformylglycinamidine synthase: 140161327.
5. 2-(Formamido)-N1-(5'-phosphoribosyl)acetamidine <=> Aminoimidazole ribotide. ATP + 2-(Formamido)-N1-(5'-phosphoribosyl)acetamidine <=> ADP + Orthophosphate + Aminoimidazole ribotide (R04208, EC 6.3.3.1). Catalysed by phosphoribosylamine--glycine ligase / phosphoribosylglycinamide formyltransferase / phosphoribosylformylglycinamidine cyclo-ligase: 140156921.
6. Aminoimidazole ribotide <=> 5-Carboxyamino-1-(5-phospho-D-ribosyl)imidazole. Reaction R07404.
7. 5-Carboxyamino-1-(5-phospho-D-ribosyl)imidazole <=> 1-(5-Phospho-D-ribosyl)-5-amino-4-imidazolecarboxylate. Reaction R07405.
Alternative to steps 6-7: Aminoimidazole ribotide <=> 1-(5-Phospho-D-ribosyl)-5-amino-4-imidazolecarboxylate. 1-(5-Phospho-D-ribosyl)-5-amino-4-imidazolecarboxylate <=> Aminoimidazole ribotide + CO2 (R04209, EC 4.1.1.21). Catalysed by phosphoribosylaminoimidazole carboxylase / phosphoribosylaminoimidazole-succinocarboxamide synthase: 140160865.
8. 1-(5-Phospho-D-ribosyl)-5-amino-4-imidazolecarboxylate <=> 1-(5'-Phosphoribosyl)-5-amino-4-(N-succinocarboxamide)-imidazole. ATP + 1-(5-Phospho-D-ribosyl)-5-amino-4-imidazolecarboxylate + L-Aspartate <=> ADP + Orthophosphate + 1-(5'-Phosphoribosyl)-5-amino-4-(N-succinocarboxamide)-imidazole (R04591, EC 6.3.2.6). Catalysed by phosphoribosylaminoimidazole carboxylase / phosphoribosylaminoimidazole-succinocarboxamide synthase: 140160865.
9. 1-(5'-Phosphoribosyl)-5-amino-4-(N-succinocarboxamide)-imidazole <=> 1-(5'-Phosphoribosyl)-5-amino-4-imidazolecarboxamide. 1-(5'-Phosphoribosyl)-5-amino-4-(N-succinocarboxamide)-imidazole <=> Fumarate + 1-(5'-Phosphoribosyl)-5-amino-4-imidazolecarboxamide (R04559, EC 4.3.2.2). Catalysed by adenylosuccinate lyase: 140156743.
10. 1-(5'-Phosphoribosyl)-5-amino-4-imidazolecarboxamide <=> 1-(5'-Phosphoribosyl)-5-formamido-4-imidazolecarboxamide. 10-Formyltetrahydrofolate + 1-(5'-Phosphoribosyl)-5-amino-4-imidazolecarboxamide <=> Tetrahydrofolate + 1-(5'-Phosphoribosyl)-5-formamido-4-imidazolecarboxamide (R04560, EC 2.1.2.3). Catalysed by phosphoribosylaminoimidazolecarboxamide formyltransferase / IMP cyclohydrolase: 140153582.
11. 1-(5'-Phosphoribosyl)-5-formamido-4-imidazolecarboxamide <=> IMP. IMP + H2O <=> 1-(5'-Phosphoribosyl)-5-formamido-4-imidazolecarboxamide (R01127, EC 3.5.4.10). Catalysed by phosphoribosylaminoimidazolecarboxamide formyltransferase / IMP cyclohydrolase: 140153582.

Reaction sequence 6:
1. L-Lysine <=> N6-(L-1,3-Dicarboxypropyl)-L-lysine. N6-(L-1,3-Dicarboxypropyl)-L-lysine + NADP+ + H2O <=> L-Lysine + 2-Oxoglutarate + NADPH + H+ (R00716, EC 1.5.1.8). Catalysed by alpha-aminoadipic semialdehyde synthase: 140149217.
2. N6-(L-1,3-Dicarboxypropyl)-L-lysine <=> L-2-Aminoadipate 6-semialdehyde. N6-(L-1,3-Dicarboxypropyl)-L-lysine + NAD+ + H2O <=> L-Glutamate + L-2-Aminoadipate 6-semialdehyde + NADH + H+ (R02313, EC 1.5.1.9). Catalysed by alpha-aminoadipic semialdehyde synthase: 140149217.
3. L-2-Aminoadipate 6-semialdehyde <=> L-2-Aminoadipate. L-2-Aminoadipate 6-semialdehyde + NAD+ + H2O <=> L-2-Aminoadipate + NADH + H+ (R03102, EC 1.2.1.31). Catalysed by aldehyde dehydrogenase family 7 member A1: 140171901. Alternatively: L-2-Aminoadipate 6-semialdehyde + NADP+ + H2O <=> L-2-Aminoadipate + NADPH + H+ (R03103, EC 1.2.1.31). Catalysed by aldehyde dehydrogenase family 7 member A1: 140171901.
4. L-2-Aminoadipate <=> 2-Oxoadipate. L-2-Aminoadipate + 2-Oxoglutarate <=> 2-Oxoadipate + L-Glutamate (R01939, EC 2.6.1.39). Catalysed by kynurenine/2-aminoadipate aminotransferase: 140161012.

The pathway described above: Metabolic pathways - Amphiura filiformis
KEGG pathway afil01100
Class: Pathway map
